One subsystem of Roseibacterium-elongatum (paromita98/RECONSTRUCTION-OF-GENOME-SCALE-METABOLIC-MODEL), a genome-scale metabolic model of Roseicyclus elongatus: 3 reactions and 8 genes.

1. 3-aminopropanal:NAD+ oxidoreductase, EC 1.2.1.3, 1.1.1.70
   2 H+ + NADH + beta-Alanine <=> H2O + NAD + 3-Aminopropanal  (cytosol)
   Genes: NZ_CP004372_1_1262271_1260901 or NZ_CP004372_1_1632638_1631514 or NZ_CP004372_1_2198519_2197092 or NZ_CP004372_1_3537424_3536006 or NZ_CP004372_1_561584_560139 or NZ_CP004372_1_776110_774680
   KEGG R00904; MetaNetX MNXR95748

2. 4-aminobutanal:NAD+ 1-oxidoreductase, EC 1.2.1.3, 1.1.1.70
   H2O + NAD + 4-Aminobutanal => 2 H+ + NADH + GABA  (cytosol)
   Genes: NZ_CP004372_1_1262271_1260901 or NZ_CP004372_1_2198519_2197092 or NZ_CP004372_1_3537424_3536006 or NZ_CP004372_1_561584_560139 or NZ_CP004372_1_776110_774680
   KEGG R02549; MetaNetX MNXR95191

3. 1-pyrroline dehydrogenase, EC 1.2.1.19, 1.5.1.35
   2 H2O + NAD + 1-Pyrroline => 2 H+ + NADH + GABA  (cytosol)
   Genes: NZ_CP004372_1_2198498_2197077 or NZ_CP004372_1_561563_560139
   MetaNetX MNXR114986

Subsystem: putrescine degradation V